One subsystem of AGORA2 Escherichia coli 2362 75, a genome-scale metabolic model of Escherichia coli 2362 75, version 2.01: 1138 reactions (part 2 of 6).

reaction | equation | compartment | EC | gene rule | PMID
L-alanyl-L-aspartate transport via ABC system, periplasmatic | L-alanyl-L-aspartate [periplasm] + ATP [cytosol] + H2O [cytosol] => ADP [cytosol] + L-alanyl-L-aspartate [cytosol] + H+ [cytosol] + phosphate [cytosol] | several | - | - | -
L-alanyl-L-glutamine diffusion extracellular to periplasm | L-alanyl-L-glutamine [extracellular space] <=> L-alanyl-L-glutamine [periplasm] | several | - | - | -
L-alanyl-L-glutamine transport via ABC system, periplasmatic | L-alanyl-L-glutamine [periplasm] + ATP [cytosol] + H2O [cytosol] => ADP [cytosol] + L-alanyl-L-glutamine [cytosol] + H+ [cytosol] + phosphate [cytosol] | several | - | - | -
L-alanyl-L-glutamate diffusion extracellular to periplasm | L-alanyl-L-glutamate [extracellular space] <=> L-alanyl-L-glutamate [periplasm] | several | - | - | -
L-alanyl-L-glutamate transport via ABC system, periplasmatic | L-alanyl-L-glutamate [periplasm] + ATP [cytosol] + H2O [cytosol] => ADP [cytosol] + L-alanyl-L-glutamate [cytosol] + H+ [cytosol] + phosphate [cytosol] | several | - | - | -
L-alanylglycine diffusion extracellular to periplasm | L-alanylglycine [extracellular space] <=> L-alanylglycine [periplasm] | several | - | - | -
L-alanylglycine transport via ABC system, periplasmatic | L-alanylglycine [periplasm] + ATP [cytosol] + H2O [cytosol] => ADP [cytosol] + L-alanylglycine [cytosol] + H+ [cytosol] + phosphate [cytosol] | several | - | - | -
L-alanyl-L-histidine diffusion extracellular to periplasm | L-alanyl-L-histidine [extracellular space] <=> L-alanyl-L-histidine [periplasm] | several | - | - | -
L-alanyl-L-histidine transport via ABC system, periplasmatic | L-alanyl-L-histidine [periplasm] + ATP [cytosol] + H2O [cytosol] => ADP [cytosol] + L-alanyl-L-histidine [cytosol] + H+ [cytosol] + phosphate [cytosol] | several | - | - | -
L-alanyl-L-leucine diffusion extracellular to periplasm | L-alanyl-L-leucine [extracellular space] <=> L-alanyl-L-leucine [periplasm] | several | - | - | -
L-alanyl-L-leucine transport via ABC system, periplasmatic | L-alanyl-L-leucine [periplasm] + ATP [cytosol] + H2O [cytosol] => ADP [cytosol] + L-alanyl-L-leucine [cytosol] + H+ [cytosol] + phosphate [cytosol] | several | - | - | -
L-alanyl-L-threonine diffusion extracellular to periplasm | L-alanyl-L-threonine [extracellular space] <=> L-alanyl-L-threonine [periplasm] | several | - | - | -
L-alanyl-L-threonine transport via ABC system, periplasmatic | L-alanyl-L-threonine [periplasm] + ATP [cytosol] + H2O [cytosol] => ADP [cytosol] + L-alanyl-L-threonine [cytosol] + H+ [cytosol] + phosphate [cytosol] | several | - | - | -
D-alanine diffusion extracellular to periplasm | D-alanine [extracellular space] <=> D-alanine [periplasm] | several | - | - | -
D-Alanine Transport via Proton Symport, periplasmatic | D-alanine [periplasm] + H+ [periplasm] <=> D-alanine [cytosol] + H+ [cytosol] | several | - | - | -
L-alanine diffusion extracellular to periplasm | L-alanine [extracellular space] <=> L-alanine [periplasm] | several | - | - | -
Transport of Alanine via Pat4, periplasmatic | L-alanine [periplasm] <=> L-alanine [cytosol] | several | - | - | -
L-alanine transport in via proton symport, periplasmatic | L-alanine [periplasm] + H+ [periplasm] => L-alanine [cytosol] + H+ [cytosol] | several | - | - | -
Allantoin diffusion extracellular to periplasm | Allantoin [extracellular space] <=> Allantoin [periplasm] | several | - | - | -
Allatoin transport in via proton symport, periplasmatic | Allantoin [periplasm] + H+ [periplasm] <=> Allantoin [cytosol] + H+ [cytosol] | several | - | - | -
4-Hydroxyalprazolam Glucuronide diffusion extracellular to periplasm | 4-Hydroxyalprazolam Glucuronide [extracellular space] <=> 4-Hydroxyalprazolam Glucuronide [periplasm] | several | - | - | -
Glucuronate transport in via proton symport 4-Hydroxyalprazolam Glucuronide, periplasmatic | 4-Hydroxyalprazolam Glucuronide [periplasm] + H+ [periplasm] => 4-Hydroxyalprazolam Glucuronide [cytosol] + H+ [cytosol] | several | - | - | -
beta-glucuronidase reaction product export 4-Hydroxyalprazolam, periplasmatic | 4-Hydroxyalprazolam [cytosol] => 4-Hydroxyalprazolam [periplasm] | several | - | - | -
4-Hydroxyalprazolam diffusion extracellular to periplasm | 4-Hydroxyalprazolam [extracellular space] <=> 4-Hydroxyalprazolam [periplasm] | several | - | - | -
Alpha-Hydroxyalprazolam Glucuronide diffusion extracellular to periplasm | Alpha-Hydroxyalprazolam Glucuronide [extracellular space] <=> Alpha-Hydroxyalprazolam Glucuronide [periplasm] | several | - | - | -
Glucuronate transport in via proton symport Alpha-Hydroxyalprazolam Glucuronide, periplasmatic | Alpha-Hydroxyalprazolam Glucuronide [periplasm] + H+ [periplasm] => Alpha-Hydroxyalprazolam Glucuronide [cytosol] + H+ [cytosol] | several | - | - | -
beta-glucuronidase reaction product export Alpha-Hydroxyalprazolam, periplasmatic | Alpha-Hydroxyalprazolam [cytosol] => Alpha-Hydroxyalprazolam [periplasm] | several | - | - | -
Alpha-Hydroxyalprazolam diffusion extracellular to periplasm | Alpha-Hydroxyalprazolam [extracellular space] <=> Alpha-Hydroxyalprazolam [periplasm] | several | - | - | -
Desmethylalfentanil Glucuronide (AM14 Glucuronide) diffusion extracellular to periplasm | Desmethylalfentanil Glucuronide (AM14 Glucuronide) [extracellular space] <=> Desmethylalfentanil Glucuronide (AM14 Glucuronide) [periplasm] | several | - | - | -
Glucuronate transport in via proton symport Desmethylalfentanil Glucuronide (AM14 Glucuronide), periplasmatic | Desmethylalfentanil Glucuronide (AM14 Glucuronide) [periplasm] + H+ [periplasm] => Desmethylalfentanil Glucuronide (AM14 Glucuronide) [cytosol] + H+ [cytosol] | several | - | - | -
beta-glucuronidase reaction product export Desmethylalfentanil (AM14), periplasmatic | Desmethylalfentanil (AM14) [cytosol] => Desmethylalfentanil (AM14) [periplasm] | several | - | - | -
Desmethylalfentanil (AM14) diffusion extracellular to periplasm | Desmethylalfentanil (AM14) [extracellular space] <=> Desmethylalfentanil (AM14) [periplasm] | several | - | - | -
beta-glucuronidase reaction product export AM1c (cyclosporine), periplasmatic | AM1c (cyclosporine) [cytosol] => AM1c (cyclosporine) [periplasm] | several | - | - | -
AM1c (cyclosporine) diffusion extracellular to periplasm | AM1c (cyclosporine) [extracellular space] <=> AM1c (cyclosporine) [periplasm] | several | - | - | -
AM1c-glucuronide (cyclosporine) diffusion extracellular to periplasm | AM1c-glucuronide (cyclosporine) [extracellular space] <=> AM1c-glucuronide (cyclosporine) [periplasm] | several | - | - | -
Glucuronate transport in via proton symport AM1c-glucuronide (cyclosporine), periplasmatic | AM1c-glucuronide (cyclosporine) [periplasm] + H+ [periplasm] => AM1c-glucuronide (cyclosporine) [cytosol] + H+ [cytosol] | several | - | - | -
N-(4-Hydroxyphenyl)Propanamide Glucuronide (AM5 Glucuronide) diffusion extracellular to periplasm | N-(4-Hydroxyphenyl)Propanamide Glucuronide (AM5 Glucuronide) [extracellular space] <=> N-(4-Hydroxyphenyl)Propanamide Glucuronide (AM5 Glucuronide) [periplasm] | several | - | - | -
Glucuronate transport in via proton symport N-(4-Hydroxyphenyl)Propanamide Glucuronide (AM5 Glucuronide), periplasmatic | N-(4-Hydroxyphenyl)Propanamide Glucuronide (AM5 Glucuronide) [periplasm] + H+ [periplasm] => N-(4-Hydroxyphenyl)Propanamide Glucuronide (AM5 Glucuronide) [cytosol] + H+ [cytosol] | several | - | - | -
beta-glucuronidase reaction product export N-(4-Hydroxyphenyl)Propanamide (AM5), periplasmatic | N-(4-Hydroxyphenyl)Propanamide (AM5) [cytosol] => N-(4-Hydroxyphenyl)Propanamide (AM5) [periplasm] | several | - | - | -
N-(4-Hydroxyphenyl)Propanamide (AM5) diffusion extracellular to periplasm | N-(4-Hydroxyphenyl)Propanamide (AM5) [extracellular space] <=> N-(4-Hydroxyphenyl)Propanamide (AM5) [periplasm] | several | - | - | -
Desmethylnoralfentanil Glucuronide (AM6 Glucuronide) diffusion extracellular to periplasm | Desmethylnoralfentanil Glucuronide (AM6 Glucuronide) [extracellular space] <=> Desmethylnoralfentanil Glucuronide (AM6 Glucuronide) [periplasm] | several | - | - | -
Glucuronate transport in via proton symport Desmethylnoralfentanil Glucuronide (AM6 Glucuronide), periplasmatic | Desmethylnoralfentanil Glucuronide (AM6 Glucuronide) [periplasm] + H+ [periplasm] => Desmethylnoralfentanil Glucuronide (AM6 Glucuronide) [cytosol] + H+ [cytosol] | several | - | - | -
beta-glucuronidase reaction product export Desmethylnoralfentanil (AM6), periplasmatic | Desmethylnoralfentanil (AM6) [cytosol] => Desmethylnoralfentanil (AM6) [periplasm] | several | - | - | -
Desmethylnoralfentanil (AM6) diffusion extracellular to periplasm | Desmethylnoralfentanil (AM6) [extracellular space] <=> Desmethylnoralfentanil (AM6) [periplasm] | several | - | - | -
Carboxylamiodarone Glucuronide (M19) diffusion extracellular to periplasm | Carboxylamiodarone Glucuronide (M19) [extracellular space] <=> Carboxylamiodarone Glucuronide (M19) [periplasm] | several | - | - | -
Glucuronate transport in via proton symport Carboxylamiodarone Glucuronide (M19), periplasmatic | Carboxylamiodarone Glucuronide (M19) [periplasm] + H+ [periplasm] => Carboxylamiodarone Glucuronide (M19) [cytosol] + H+ [cytosol] | several | - | - | -
beta-glucuronidase reaction product export Carboxylamiodarone (M12), periplasmatic | Carboxylamiodarone (M12) [cytosol] => Carboxylamiodarone (M12) [periplasm] | several | - | - | -
Carboxylamiodarone (M12) diffusion extracellular to periplasm | Carboxylamiodarone (M12) [extracellular space] <=> Carboxylamiodarone (M12) [periplasm] | several | - | - | -
Amiodarone Glucuronide (M16) diffusion extracellular to periplasm | Amiodarone Glucuronide (M16) [extracellular space] <=> Amiodarone Glucuronide (M16) [periplasm] | several | - | - | -
Glucuronate transport in via proton symport Amiodarone Glucuronide (M16), periplasmatic | Amiodarone Glucuronide (M16) [periplasm] + H+ [periplasm] => Amiodarone Glucuronide (M16) [cytosol] + H+ [cytosol] | several | - | - | -
beta-glucuronidase reaction product export Amiodarone, periplasmatic | Amiodarone [cytosol] => Amiodarone [periplasm] | several | - | - | -
Amiodarone diffusion extracellular to periplasm | Amiodarone [extracellular space] <=> Amiodarone [periplasm] | several | - | - | -
Amantadine M6 Glucuronide diffusion extracellular to periplasm | Amantadine M6 Glucuronide [extracellular space] <=> Amantadine M6 Glucuronide [periplasm] | several | - | - | -
Glucuronate transport in via proton symport Amantadine M6 Glucuronide, periplasmatic | Amantadine M6 Glucuronide [periplasm] + H+ [periplasm] => Amantadine M6 Glucuronide [cytosol] + H+ [cytosol] | several | - | - | -
beta-glucuronidase reaction product export Oxidation Product Of M3 M6, periplasmatic | Oxidation Product Of M3 M6 [cytosol] => Oxidation Product Of M3 M6 [periplasm] | several | - | - | -
Oxidation Product Of M3 M6 diffusion extracellular to periplasm | Oxidation Product Of M3 M6 [extracellular space] <=> Oxidation Product Of M3 M6 [periplasm] | several | - | - | -
4-Aminobenzoylglycine Glucuronide diffusion extracellular to periplasm | 4-Aminobenzoylglycine Glucuronide [extracellular space] <=> 4-Aminobenzoylglycine Glucuronide [periplasm] | several | - | - | -
Glucuronate transport in via proton symport 4-Aminobenzoylglycine Glucuronide, periplasmatic | 4-Aminobenzoylglycine Glucuronide [periplasm] + H+ [periplasm] => 4-Aminobenzoylglycine Glucuronide [cytosol] + H+ [cytosol] | several | - | - | -
beta-glucuronidase reaction product export 4-Aminobenzoylglycine, periplasmatic | 4-Aminobenzoylglycine [cytosol] => 4-Aminobenzoylglycine [periplasm] | several | - | - | -
4-Aminobenzoylglycine diffusion extracellular to periplasm | 4-Aminobenzoylglycine [extracellular space] <=> 4-Aminobenzoylglycine [periplasm] | several | - | - | -
L-arabinose diffusion extracellular to periplasm | L-arabinose [extracellular space] <=> L-arabinose [periplasm] | several | - | - | -
L-arabinose transport via ABC system, periplasmatic | L-arabinose [periplasm] + ATP [cytosol] + H2O [cytosol] => ADP [cytosol] + L-arabinose [cytosol] + H+ [cytosol] + phosphate [cytosol] | several | 3.6.3.17 | - | -
Arbutin diffusion extracellular to periplasm | Arbutin [extracellular space] <=> Arbutin [periplasm] | several | - | - | -
arbutin transport via PEP:Pyr PTS, periplasmatic | Arbutin [periplasm] + Phosphoenolpyruvate [cytosol] => Arbutin 6-phosphate [cytosol] + Pyruvate [cytosol] | several | - | - | -
L-arginine diffusion extracellular to periplasm | L-arginine [extracellular space] <=> L-arginine [periplasm] | several | - | - | -
Y+Lat2 Utilized Transport, periplasmatic | L-arginine [periplasm] + Ornithine [cytosol] <=> L-arginine [cytosol] + Ornithine [periplasm] | several | - | - | -
ornithine transport via ABC system, periplasmatic | ATP [cytosol] + H2O [cytosol] + Ornithine [periplasm] => ADP [cytosol] + H+ [cytosol] + Ornithine [cytosol] + phosphate [cytosol] | several | 3.6.3.21 | - | -
putrescine/ornithine antiporter, periplasmatic | Ornithine [cytosol] + Putrescine [periplasm] <=> Ornithine [periplasm] + Putrescine [cytosol] | several | - | - | -
Ornithine diffusion extracellular to periplasm | Ornithine [extracellular space] <=> Ornithine [periplasm] | several | - | - | -
putrescine excretion (cytosol to extracellular), periplasmatic | Putrescine [cytosol] => Putrescine [periplasm] | several | - | - | -
Putrescine-ABC transport, periplasmatic | ATP [cytosol] + H2O [cytosol] + Putrescine [periplasm] => ADP [cytosol] + H+ [cytosol] + phosphate [cytosol] + Putrescine [cytosol] | several | 3.6.3.31 | - | -
putrescine transport in via proton symport, periplasmatic | H+ [periplasm] + Putrescine [periplasm] => H+ [cytosol] + Putrescine [cytosol] | several | - | - | -
Putrescine diffusion extracellular to periplasm | Putrescine [extracellular space] <=> Putrescine [periplasm] | several | - | - | -
L-asparagine diffusion extracellular to periplasm | L-asparagine [extracellular space] <=> L-asparagine [periplasm] | several | - | - | -
L-asparagine reversible transport via proton symport, periplasmatic | L-asparagine [periplasm] + H+ [periplasm] <=> L-asparagine [cytosol] + H+ [cytosol] | several | - | - | -
L-aspartate diffusion extracellular to periplasm | L-aspartate [extracellular space] <=> L-aspartate [periplasm] | several | - | - | -
L-aspartate transport via ABC system, periplasmatic | L-aspartate [periplasm] + ATP [cytosol] + H2O [cytosol] => ADP [cytosol] + L-aspartate [cytosol] + H+ [cytosol] + phosphate [cytosol] | several | 3.6.3.21 | - | -
Aspartate transport via proton symport (2 H) irreversible, periplasmatic | L-aspartate [periplasm] + 2 H+ [periplasm] => L-aspartate [cytosol] + 2 H+ [cytosol] | several | - | - | -
L-asparate transport via proton symport (3 H), periplasmatic | L-aspartate [periplasm] + 3 H+ [periplasm] => L-aspartate [cytosol] + 3 H+ [cytosol] | several | - | - | -
beta-glucuronidase reaction product export atorvastatin-acid, periplasmatic | atorvastatin-acid [cytosol] => atorvastatin-acid [periplasm] | several | - | - | -
atorvastatin-acid diffusion extracellular to periplasm | atorvastatin-acid [extracellular space] <=> atorvastatin-acid [periplasm] | several | - | - | -
atorvastatin-acyl-glucuronide / G2 diffusion extracellular to periplasm | atorvastatin-acyl-glucuronide / G2 [extracellular space] <=> atorvastatin-acyl-glucuronide / G2 [periplasm] | several | - | - | -
Glucuronate transport in via proton symport atorvastatin-acyl-glucuronide / G2, periplasmatic | atorvastatin-acyl-glucuronide / G2 [periplasm] + H+ [periplasm] => atorvastatin-acyl-glucuronide / G2 [cytosol] + H+ [cytosol] | several | - | - | -
atorvastatin-ether-glucuronide -G1 diffusion extracellular to periplasm | atorvastatin-ether-glucuronide -G1 [extracellular space] <=> atorvastatin-ether-glucuronide -G1 [periplasm] | several | - | - | -
Glucuronate transport in via proton symport atorvastatin-ether-glucuronide -G1, periplasmatic | atorvastatin-ether-glucuronide -G1 [periplasm] + H+ [periplasm] => atorvastatin-ether-glucuronide -G1 [cytosol] + H+ [cytosol] | several | - | - | -
atorvastatin-lactone-ether-glucuronide / G3 diffusion extracellular to periplasm | atorvastatin-lactone-ether-glucuronide / G3 [extracellular space] <=> atorvastatin-lactone-ether-glucuronide / G3 [periplasm] | several | - | - | -
Glucuronate transport in via proton symport atorvastatin-lactone-ether-glucuronide / G3, periplasmatic | atorvastatin-lactone-ether-glucuronide / G3 [periplasm] + H+ [periplasm] => atorvastatin-lactone-ether-glucuronide / G3 [cytosol] + H+ [cytosol] | several | - | - | -
beta-glucuronidase reaction product export atorvastatin-lactone, periplasmatic | atorvastatin-lactone [cytosol] => atorvastatin-lactone [periplasm] | several | - | - | -
atorvastatin-lactone diffusion extracellular to periplasm | atorvastatin-lactone [extracellular space] <=> atorvastatin-lactone [periplasm] | several | - | - | -
Bis-(P-Hydroxy-Phenyl)-Pyridyl-2-Methane Glucuronide diffusion extracellular to periplasm | Bis-(P-Hydroxy-Phenyl)-Pyridyl-2-Methane Glucuronide [extracellular space] <=> Bis-(P-Hydroxy-Phenyl)-Pyridyl-2-Methane Glucuronide [periplasm] | several | - | - | -
Glucuronate transport in via proton symport Bis-(P-Hydroxy-Phenyl)-Pyridyl-2-Methane Glucuronide, periplasmatic | Bis-(P-Hydroxy-Phenyl)-Pyridyl-2-Methane Glucuronide [periplasm] + H+ [periplasm] => Bis-(P-Hydroxy-Phenyl)-Pyridyl-2-Methane Glucuronide [cytosol] + H+ [cytosol] | several | - | - | -
beta-glucuronidase reaction product export (Bis-(P-Hydroxyphenyl)-Pyridyl-2-Methane, periplasmatic | (Bis-(P-Hydroxyphenyl)-Pyridyl-2-Methane [cytosol] => (Bis-(P-Hydroxyphenyl)-Pyridyl-2-Methane [periplasm] | several | - | - | -
(Bis-(P-Hydroxyphenyl)-Pyridyl-2-Methane diffusion extracellular to periplasm | (Bis-(P-Hydroxyphenyl)-Pyridyl-2-Methane [extracellular space] <=> (Bis-(P-Hydroxyphenyl)-Pyridyl-2-Methane [periplasm] | several | - | - | -
beta-glucuronidase reaction product export BILR 355, periplasmatic | BILR 355 [cytosol] => BILR 355 [periplasm] | several | - | - | -
BILR 355 diffusion extracellular to periplasm | BILR 355 [extracellular space] <=> BILR 355 [periplasm] | several | - | - | -
BILR M10 diffusion extracellular to periplasm | BILR M10 [extracellular space] <=> BILR M10 [periplasm] | several | - | - | -
Glucuronate transport in via proton symport BILR M10, periplasmatic | BILR M10 [periplasm] + H+ [periplasm] => BILR M10 [cytosol] + H+ [cytosol] | several | - | - | -
BILR M12 diffusion extracellular to periplasm | BILR M12 [extracellular space] <=> BILR M12 [periplasm] | several | - | - | -
Glucuronate transport in via proton symport BILR M12, periplasmatic | BILR M12 [periplasm] + H+ [periplasm] => BILR M12 [cytosol] + H+ [cytosol] | several | - | - | -
beta-glucuronidase reaction product export BILR M14, periplasmatic | BILR M14 [cytosol] => BILR M14 [periplasm] | several | - | - | -
BILR M14 diffusion extracellular to periplasm | BILR M14 [extracellular space] <=> BILR M14 [periplasm] | several | - | - | -
BILR M15 diffusion extracellular to periplasm | BILR M15 [extracellular space] <=> BILR M15 [periplasm] | several | - | - | -
Glucuronate transport in via proton symport BILR M15, periplasmatic | BILR M15 [periplasm] + H+ [periplasm] => BILR M15 [cytosol] + H+ [cytosol] | several | - | - | -
BILR M16 diffusion extracellular to periplasm | BILR M16 [extracellular space] <=> BILR M16 [periplasm] | several | - | - | -
Glucuronate transport in via proton symport BILR M16, periplasmatic | BILR M16 [periplasm] + H+ [periplasm] => BILR M16 [cytosol] + H+ [cytosol] | several | - | - | -
beta-glucuronidase reaction product export BILR M7, periplasmatic | BILR M7 [cytosol] => BILR M7 [periplasm] | several | - | - | -
BILR M7 diffusion extracellular to periplasm | BILR M7 [extracellular space] <=> BILR M7 [periplasm] | several | - | - | -
Bosentan Glucuronide diffusion extracellular to periplasm | Bosentan Glucuronide [extracellular space] <=> Bosentan Glucuronide [periplasm] | several | - | - | -
Glucuronate transport in via proton symport Bosentan Glucuronide, periplasmatic | Bosentan Glucuronide [periplasm] + H+ [periplasm] => Bosentan Glucuronide [cytosol] + H+ [cytosol] | several | - | - | -
beta-glucuronidase reaction product export Bosentan, periplasmatic | Bosentan [cytosol] => Bosentan [periplasm] | several | - | - | -
Bosentan diffusion extracellular to periplasm | Bosentan [extracellular space] <=> Bosentan [periplasm] | several | - | - | -
Biotin diffusion extracellular to periplasm | Biotin [extracellular space] <=> Biotin [periplasm] | several | - | - | -
Biotin uptake via permease (reversible), periplasmatic | Biotin [periplasm] <=> Biotin [cytosol] | several | - | - | -
butanesulfonate diffusion extracellular to periplasm | butanesulfonate [extracellular space] <=> butanesulfonate [periplasm] | several | - | - | -
butanesulfonate transport via ABC system, periplasmatic | ATP [cytosol] + butanesulfonate [periplasm] + H2O [cytosol] => ADP [cytosol] + butanesulfonate [cytosol] + H+ [cytosol] + phosphate [cytosol] | several | - | - | -
butyrate diffusion extracellular to periplasm | Butyrate [extracellular space] <=> Butyrate [periplasm] | several | - | - | -
Butyrate Transport via Proton Symport, Reversible, periplasmatic | Butyrate [periplasm] + H+ [periplasm] <=> Butyrate [cytosol] + H+ [cytosol] | several | - | - | -
Benzamide transport via proton symport, periplasm | Benzamide [periplasm] + H+ [periplasm] <=> Benzamide [cytosol] + H+ [cytosol] | several | - | - | -
Benzoic Acid Glucuronide diffusion extracellular to periplasm | Benzoic Acid Glucuronide [extracellular space] <=> Benzoic Acid Glucuronide [periplasm] | several | - | - | -
Glucuronate transport in via proton symport Benzoic Acid Glucuronide, periplasmatic | Benzoic Acid Glucuronide [periplasm] + H+ [periplasm] => Benzoic Acid Glucuronide [cytosol] + H+ [cytosol] | several | - | - | -
beta-glucuronidase reaction product export Benzoate, periplasmatic | benzoate [cytosol] => benzoate [periplasm] | several | - | - | -
benzoate diffusion extracellular to periplasm | benzoate [extracellular space] <=> benzoate [periplasm] | several | - | - | -
chenodeoxycholate diffusion extracellular to periplasm | chenodeoxycholate [extracellular space] <=> chenodeoxycholate [periplasm] | several | - | - | -
Bile acid transport, chenodeoxycholate, periplasmatic | chenodeoxycholate [periplasm] + H+ [periplasm] <=> chenodeoxycholate [cytosol] + H+ [cytosol] | several | - | - | -
calcium(2+) diffusion extracellular to periplasm | calcium(2+) [extracellular space] <=> calcium(2+) [periplasm] | several | 3.6.3.8 | - | -
Calcium transport via proton antiport, irreversible, periplasmatic | calcium(2+) [periplasm] + H+ [cytosol] => calcium(2+) [cytosol] + H+ [periplasm] | several | - | - | -
S-carboxy ibuprofen glucuronide diffusion extracellular to periplasm | S-carboxy ibuprofen glucuronide [extracellular space] <=> S-carboxy ibuprofen glucuronide [periplasm] | several | - | - | -
Glucuronate transport in via proton symport (in),S-carboxy ibuprofen glucuronide, periplasmatic | S-carboxy ibuprofen glucuronide [periplasm] + H+ [periplasm] => S-carboxy ibuprofen glucuronide [cytosol] + H+ [cytosol] | several | - | - | -
beta-glucuronidase reaction product export,S-carboxy ibuprofen, periplasmatic | S-carboxy ibuprofen [cytosol] => S-carboxy ibuprofen [periplasm] | several | - | - | -
S-carboxy ibuprofen diffusion extracellular to periplasm | S-carboxy ibuprofen [extracellular space] <=> S-carboxy ibuprofen [periplasm] | several | - | - | -
Cob(I)alamin diffusion extracellular to periplasm | Cob(I)alamin [extracellular space] <=> Cob(I)alamin [periplasm] | several | - | - | -
Cob(1)alamin transport via ABC system, periplasmatic | ATP [cytosol] + Cob(I)alamin [periplasm] + H2O [cytosol] => ADP [cytosol] + Cob(I)alamin [cytosol] + H+ [cytosol] + phosphate [cytosol] | several | 3.6.3.33 | - | -
Cobalamin secretion, periplasmatic | Cob(I)alamin [cytosol] => Cob(I)alamin [periplasm] | several | - | - | -
Cob(II)alamin diffusion extracellular to periplasm | Cob(II)alamin [extracellular space] <=> Cob(II)alamin [periplasm] | several | - | - | -
Cob(II)alamin transport via ABC system, periplasmatic | ATP [cytosol] + Cob(II)alamin [periplasm] + H2O [cytosol] => ADP [cytosol] + Cob(II)alamin [cytosol] + H+ [cytosol] + phosphate [cytosol] | several | - | - | -
Carbamazepine Glucuronide diffusion extracellular to periplasm | Carbamazepine Glucuronide [extracellular space] <=> Carbamazepine Glucuronide [periplasm] | several | - | - | -
Glucuronate transport in via proton symport Carbamazepine Glucuronide, periplasmatic | Carbamazepine Glucuronide [periplasm] + H+ [periplasm] => Carbamazepine Glucuronide [cytosol] + H+ [cytosol] | several | - | - | -
beta-glucuronidase reaction product export Carbamazepine, periplasmatic | Carbamazepine [cytosol] => Carbamazepine [periplasm] | several | - | - | -
Carbamazepine diffusion extracellular to periplasm | Carbamazepine [extracellular space] <=> Carbamazepine [periplasm] | several | - | - | -
cadmium transport out via ABC system, periplasmatic | ATP [cytosol] + Cadmium [cytosol] + H2O [cytosol] => ADP [cytosol] + Cadmium [periplasm] + H+ [cytosol] + phosphate [cytosol] | several | - | - | -
Cadmium diffusion extracellular to periplasm | Cadmium [extracellular space] <=> Cadmium [periplasm] | several | - | - | -
CD6168 Glucuronide diffusion extracellular to periplasm | CD6168 Glucuronide [extracellular space] <=> CD6168 Glucuronide [periplasm] | several | - | - | -
Glucuronate transport in via proton symport CD6168 Glucuronide, periplasmatic | CD6168 Glucuronide [periplasm] + H+ [periplasm] => CD6168 Glucuronide [cytosol] + H+ [cytosol] | several | - | - | -
beta-glucuronidase reaction product export CD6168, periplasmatic | CD6168 [cytosol] => CD6168 [periplasm] | several | - | - | -
CD6168 diffusion extracellular to periplasm | CD6168 [extracellular space] <=> CD6168 [periplasm] | several | - | - | -
L-cysteinylglycine diffusion extracellular to periplasm | L-cysteinylglycine [extracellular space] <=> L-cysteinylglycine [periplasm] | several | - | - | -
L-cysteinylglycine transport via ABC system, periplasmatic | ATP [cytosol] + L-cysteinylglycine [periplasm] + H2O [cytosol] => ADP [cytosol] + L-cysteinylglycine [cytosol] + H+ [cytosol] + phosphate [cytosol] | several | - | - | -
Chloramphenicol 3-Glucuronide diffusion extracellular to periplasm | Chloramphenicol 3-Glucuronide [extracellular space] <=> Chloramphenicol 3-Glucuronide [periplasm] | several | - | - | -
Glucuronate transport in via proton symport Chloramphenicol 3-Glucuronide, periplasmatic | Chloramphenicol 3-Glucuronide [periplasm] + H+ [periplasm] => Chloramphenicol 3-Glucuronide [cytosol] + H+ [cytosol] | several | - | - | -
beta-glucuronidase reaction product export Chloramphenicol, periplasmatic | Chloramphenicol [cytosol] => Chloramphenicol [periplasm] | several | - | - | -
Chloramphenicol diffusion extracellular to periplasm | Chloramphenicol [extracellular space] <=> Chloramphenicol [periplasm] | several | - | - | -
Cholate diffusion extracellular to periplasm | Cholate [extracellular space] <=> Cholate [periplasm] | several | - | - | -
Bile acid transport, cholate, periplasmatic | Cholate [periplasm] + H+ [periplasm] <=> Cholate [cytosol] + H+ [cytosol] | several | - | - | -
Choline diffusion extracellular to periplasm | Choline [extracellular space] <=> Choline [periplasm] | several | - | - | -
choline transport via proton symport, reversible, periplasmatic | Choline [periplasm] + H+ [periplasm] <=> Choline [cytosol] + H+ [cytosol] | several | - | - | -
Citrate diffusion extracellular to periplasm | Citrate [extracellular space] <=> Citrate [periplasm] | several | - | - | -
citrate transport in via proton symport, periplasmatic | Citrate [periplasm] + H+ [periplasm] => Citrate [cytosol] + H+ [cytosol] | several | - | - | -
Citrate transport via succinate antiport, periplasmatic | Citrate [periplasm] + Succinate [cytosol] <=> Citrate [cytosol] + Succinate [periplasm] | several | - | - | -
succinate transport via proton symport (2 H), periplasmatic | 2 H+ [periplasm] + Succinate [periplasm] => 2 H+ [cytosol] + Succinate [cytosol] | several | - | - | -
Succinate transport via diffusion, periplasmatic | Succinate [cytosol] <=> Succinate [periplasm] | several | - | - | -
Succintate transport via proton symport (3 H), periplasmatic | 3 H+ [periplasm] + Succinate [periplasm] => 3 H+ [cytosol] + Succinate [cytosol] | several | - | - | -
Succinate diffusion extracellular to periplasm | Succinate [extracellular space] <=> Succinate [periplasm] | several | - | - | -
iron (III) dicitrate transport via ABC system, periplasmatic | ATP [cytosol] + 2 Citrate [periplasm] + Fe3+ [periplasm] + H2O [cytosol] => ADP [cytosol] + 2 Citrate [cytosol] + Fe3+ [cytosol] + H+ [cytosol] + phosphate [cytosol] | several | - | - | -
Carboxycelecoxib Glucuronide diffusion extracellular to periplasm | Carboxycelecoxib Glucuronide [extracellular space] <=> Carboxycelecoxib Glucuronide [periplasm] | several | - | - | -
Glucuronate transport in via proton symport Carboxycelecoxib Glucuronide, periplasmatic | Carboxycelecoxib Glucuronide [periplasm] + H+ [periplasm] => Carboxycelecoxib Glucuronide [cytosol] + H+ [cytosol] | several | - | - | -
beta-glucuronidase reaction product export Carboxycelecoxib, periplasmatic | Carboxycelecoxib [cytosol] => Carboxycelecoxib [periplasm] | several | - | - | -
Carboxycelecoxib diffusion extracellular to periplasm | Carboxycelecoxib [extracellular space] <=> Carboxycelecoxib [periplasm] | several | - | - | -
Celecoxib Glucuronide diffusion extracellular to periplasm | Celecoxib Glucuronide [extracellular space] <=> Celecoxib Glucuronide [periplasm] | several | - | - | -
Glucuronate transport in via proton symport Celecoxib Glucuronide, periplasmatic | Celecoxib Glucuronide [periplasm] + H+ [periplasm] => Celecoxib Glucuronide [cytosol] + H+ [cytosol] | several | - | - | -
beta-glucuronidase reaction product export Celecoxib, periplasmatic | Celecoxib [cytosol] => Celecoxib [periplasm] | several | - | - | -
Celecoxib diffusion extracellular to periplasm | Celecoxib [extracellular space] <=> Celecoxib [periplasm] | several | - | - | -
beta-glucuronidase reaction product export Clopidogrel Carboxylic Acid, periplasmatic | Clopidogrel Carboxylic Acid [cytosol] => Clopidogrel Carboxylic Acid [periplasm] | several | - | - | -
Clopidogrel Carboxylic Acid diffusion extracellular to periplasm | Clopidogrel Carboxylic Acid [extracellular space] <=> Clopidogrel Carboxylic Acid [periplasm] | several | - | - | -
Clopidogrel Acyl-Beta-D-Glucuronide diffusion extracellular to periplasm | Clopidogrel Acyl-Beta-D-Glucuronide [extracellular space] <=> Clopidogrel Acyl-Beta-D-Glucuronide [periplasm] | several | - | - | -
Glucuronate transport in via proton symport Clopidogrel Acyl-Beta-D-Glucuronide, periplasmatic | Clopidogrel Acyl-Beta-D-Glucuronide [periplasm] + H+ [periplasm] => Clopidogrel Acyl-Beta-D-Glucuronide [cytosol] + H+ [cytosol] | several | - | - | -
Chloride diffusion extracellular to periplasm | Chloride [extracellular space] <=> Chloride [periplasm] | several | - | - | -
Major Facilitator(MFS) TCDB:2.A.1.14.6, periplasmatic | Chloride [periplasm] <=> Chloride [cytosol] | several | - | - | -
carbon dioxide diffusion extracellular to periplasm | CO2 [extracellular space] <=> CO2 [periplasm] | several | - | - | -
CO2 Transporter via Diffusion, periplasmatic | CO2 [periplasm] <=> CO2 [cytosol] | several | - | - | -
Co2+ diffusion extracellular to periplasm | Co2+ [extracellular space] <=> Co2+ [periplasm] | several | - | - | -
cobalt transport in/out via permease (no H+), periplasmatic | Co2+ [cytosol] <=> Co2+ [periplasm] | several | - | - | -
L-Carnitine diffusion extracellular to periplasm | L-Carnitine [extracellular space] <=> L-Carnitine [periplasm] | several | - | - | -
Carnitine/butyrobetaine antiporter, periplasmatic | L-Carnitine [periplasm] + gamma-butyrobetaine [cytosol] <=> L-Carnitine [cytosol] + gamma-butyrobetaine [periplasm] | several | - | - | -
gamma-butyrobetaine diffusion extracellular to periplasm | gamma-butyrobetaine [extracellular space] <=> gamma-butyrobetaine [periplasm] | several | - | - | -
beta-glucuronidase reaction product export cerivastatin-M1, periplasmatic | cerivastatin-M1 [cytosol] => cerivastatin-M1 [periplasm] | several | - | - | -
cerivastatin-M1 diffusion extracellular to periplasm | cerivastatin-M1 [extracellular space] <=> cerivastatin-M1 [periplasm] | several | - | - | -
beta-glucuronidase reaction product export cerivastatin-M23, periplasmatic | cerivastatin-M23 [cytosol] => cerivastatin-M23 [periplasm] | several | - | - | -
cerivastatin-M23 diffusion extracellular to periplasm | cerivastatin-M23 [extracellular space] <=> cerivastatin-M23 [periplasm] | several | - | - | -
cytosine diffusion extracellular to periplasm | cytosine [extracellular space] <=> cytosine [periplasm] | several | - | - | -
cytosine transport in via proton symport, periplasmatic | cytosine [periplasm] + H+ [periplasm] => cytosine [cytosol] + H+ [cytosol] | several | - | - | -
crotonobetaine diffusion extracellular to periplasm | crotonobetaine [extracellular space] <=> crotonobetaine [periplasm] | several | - | - | -
Crotonobetaine transport, periplasmatic | crotonobetaine [cytosol] => crotonobetaine [periplasm] | several | - | - | -
Cu2+ diffusion extracellular to periplasm | Cu2+ [extracellular space] <=> Cu2+ [periplasm] | several | - | - | -
Copper transport via ABC system, periplasmatic | ATP [cytosol] + Cu2+ [periplasm] + H2O [cytosol] => ADP [cytosol] + Cu2+ [cytosol] + H+ [cytosol] + phosphate [cytosol] | several | - | - | -
Copper export via ATPase, periplasmatic | ATP [cytosol] + Cu2+ [cytosol] + H2O [cytosol] => ADP [cytosol] + Cu2+ [periplasm] + H+ [cytosol] + phosphate [cytosol] | several | - | - | -

Subsystem: Transport, periplasmatic